KBase model GCF_001042635.1: Transport
Organism: Bifidobacterium scardovii JCM 12489 = DSM 13734
51 reactions and 46 genes.
The model file names no subsystems; reactions are grouped by the subsystem or pathway that their identifiers have in BiGG, VMH, KEGG or MetaCyc, so a group may be only a fragment of its pathway.

1. L-methionine R-oxide transport via ABC system
   H2O [cytosol] + ATP [cytosol] + L-methionine R-oxide [extracellular space] => ADP [cytosol] + Phosphate [cytosol] + H+ [cytosol] + L-methionine R-oxide [cytosol]
   Genes: BBSC_RS00440 and BBSC_RS00435

2. Lead (Pb+2) ABC transporter
   H2O [cytosol] + ATP [cytosol] + Pb [cytosol] => ADP [cytosol] + Phosphate [cytosol] + H+ [cytosol] + Pb [extracellular space]
   Genes: BBSC_RS01315

3. oligopeptide-transporting ATPase, EC 3.6.3.23, 3.A.1.5.-
   H2O [cytosol] + ATP [cytosol] + L-alanylglycine [extracellular space] => ADP [cytosol] + Phosphate [cytosol] + H+ [cytosol] + L-alanylglycine [cytosol]
   Genes: (BBSC_RS02655 and BBSC_RS11395 and BBSC_RS03420) or BBSC_RS01690 or (BBSC_RS07895 and BBSC_RS11345 and BBSC_RS07940 and BBSC_RS07945 and BBSC_RS00150 and BBSC_RS06730 and BBSC_RS01435 and BBSC_RS08575 and BBSC_RS02610 and BBSC_RS11260 and BBSC_RS11245 and BBSC_RS01615 and BBSC_RS06100 and BBSC_RS08720) or BBSC_RS12030

4. Dipeptide transport via ABC system (ala-thr), EC 3.A.1.5.-
   H2O [cytosol] + ATP [cytosol] + ala-L-Thr-L [extracellular space] => ADP [cytosol] + Phosphate [cytosol] + H+ [cytosol] + ala-L-Thr-L [cytosol]
   Genes: (BBSC_RS02655 and BBSC_RS11395 and BBSC_RS03420) or BBSC_RS01690 or (BBSC_RS07895 and BBSC_RS11345 and BBSC_RS07940 and BBSC_RS07945 and BBSC_RS00150 and BBSC_RS06730 and BBSC_RS01435 and BBSC_RS02610 and BBSC_RS08575 and BBSC_RS11260 and BBSC_RS11245 and BBSC_RS01615 and BBSC_RS06100 and BBSC_RS08720) or BBSC_RS12030

5. phosphate ABC transporter permease protein
   PPi [cytosol] + H+ [cytosol] => PPi [extracellular space] + H+ [extracellular space]
   Genes: BBSC_RS12425

6. Dipeptide transport via ABC system (ala-glu), EC 3.A.1.5.-
   H2O [cytosol] + ATP [cytosol] + ala-L-glu-L [extracellular space] => ADP [cytosol] + Phosphate [cytosol] + H+ [cytosol] + ala-L-glu-L [cytosol]
   Genes: (BBSC_RS02655 and BBSC_RS11395 and BBSC_RS03420) or BBSC_RS01690 or (BBSC_RS11345 and BBSC_RS07940 and BBSC_RS07945 and BBSC_RS00150 and BBSC_RS01435 and BBSC_RS06100 and BBSC_RS06730 and BBSC_RS02610 and BBSC_RS08575 and BBSC_RS11260 and BBSC_RS11245 and BBSC_RS01615 and BBSC_RS07895 and BBSC_RS08720) or BBSC_RS12030

7. salicin transport via PEP:Pyr PTS
   Phosphoenolpyruvate [cytosol] + Salicin [extracellular space] <=> Pyruvate [cytosol] + Salicin-6P [cytosol]
   Genes: BBSC_RS10710 and BBSC_RS02795 and ptsP [BBSC_RS11285]

8. ATP phosphohydrolase (disaccharide-importing), EC 3.6.3.18
   H2O [cytosol] + ATP [cytosol] + LACT [extracellular space] => ADP [cytosol] + Phosphate [cytosol] + H+ [cytosol] + LACT [cytosol]
   Genes: BBSC_RS08350

9. Branched chain amino acid:H+ symporter (Leucine)
   H+ [extracellular space] + L-Leucine [extracellular space] <=> H+ [cytosol] + L-Leucine [cytosol]
   Genes: brnQ [BBSC_RS07785] or BBSC_RS07790

10. oligopeptide-transporting ATPase, EC 3.6.3.23, 3.A.1.5.-
   H2O [cytosol] + ATP [cytosol] + Cys-Gly [extracellular space] => ADP [cytosol] + Phosphate [cytosol] + H+ [cytosol] + Cys-Gly [cytosol]
   Genes: (BBSC_RS02655 and BBSC_RS11395 and BBSC_RS03420) or BBSC_RS01690 or (BBSC_RS07895 and BBSC_RS11345 and BBSC_RS07940 and BBSC_RS07945 and BBSC_RS00150 and BBSC_RS06730 and BBSC_RS01435 and BBSC_RS08575 and BBSC_RS02610 and BBSC_RS11260 and BBSC_RS11245 and BBSC_RS01615 and BBSC_RS06100 and BBSC_RS08720) or BBSC_RS12030

11. Ammonia transport via diffusion
   NH3 [extracellular space] <=> NH3 [cytosol]
   Genes: BBSC_RS01060

12. oligopeptide-transporting ATPase, EC 3.6.3.23, 3.A.1.5.-
   H2O [cytosol] + ATP [cytosol] + Gly-Met [extracellular space] => ADP [cytosol] + Phosphate [cytosol] + H+ [cytosol] + Gly-Met [cytosol]
   Genes: (BBSC_RS02655 and BBSC_RS11395 and BBSC_RS03420) or BBSC_RS01690 or (BBSC_RS11345 and BBSC_RS07895 and BBSC_RS07940 and BBSC_RS07945 and BBSC_RS00150 and BBSC_RS08575 and BBSC_RS02610 and BBSC_RS01435 and BBSC_RS06730 and BBSC_RS11260 and BBSC_RS11245 and BBSC_RS01615 and BBSC_RS06100 and BBSC_RS08720) or BBSC_RS12030

13. oligopeptide-transporting ATPase, EC 3.6.3.23, 3.A.1.5.-
   H2O [cytosol] + ATP [cytosol] + ala-L-asp-L [extracellular space] => ADP [cytosol] + Phosphate [cytosol] + H+ [cytosol] + ala-L-asp-L [cytosol]
   Genes: (BBSC_RS02655 and BBSC_RS11395 and BBSC_RS03420) or BBSC_RS01690 or (BBSC_RS11345 and BBSC_RS07940 and BBSC_RS07945 and BBSC_RS00150 and BBSC_RS02610 and BBSC_RS08575 and BBSC_RS06100 and BBSC_RS06730 and BBSC_RS01435 and BBSC_RS11260 and BBSC_RS11245 and BBSC_RS01615 and BBSC_RS07895 and BBSC_RS08720) or BBSC_RS12030

14. Branched chain amino acid:H+ symporter (Isoleucine)
   H+ [extracellular space] + L-Isoleucine [extracellular space] <=> H+ [cytosol] + L-Isoleucine [cytosol]
   Genes: brnQ [BBSC_RS07785] or BBSC_RS07790

15. Gly-Phe ABC transporters, EC 3.A.1.5.-
   H2O [cytosol] + ATP [cytosol] + Gly-Phe [extracellular space] => ADP [cytosol] + Phosphate [cytosol] + H+ [cytosol] + Gly-Phe [cytosol]
   Genes: (BBSC_RS02655 and BBSC_RS11395 and BBSC_RS03420) or BBSC_RS01690 or (BBSC_RS11345 and BBSC_RS07940 and BBSC_RS07945 and BBSC_RS00150 and BBSC_RS01435 and BBSC_RS06100 and BBSC_RS06730 and BBSC_RS02610 and BBSC_RS08575 and BBSC_RS11260 and BBSC_RS11245 and BBSC_RS01615 and BBSC_RS07895 and BBSC_RS08720) or BBSC_RS12030

16. Gly-Cys ABC transporters, EC 3.A.1.5.-
   H2O [cytosol] + ATP [cytosol] + Gly-Cys [extracellular space] => ADP [cytosol] + Phosphate [cytosol] + H+ [cytosol] + Gly-Cys [cytosol]
   Genes: (BBSC_RS02655 and BBSC_RS11395 and BBSC_RS03420) or BBSC_RS01690 or (BBSC_RS11345 and BBSC_RS07940 and BBSC_RS07945 and BBSC_RS00150 and BBSC_RS01435 and BBSC_RS06730 and BBSC_RS06100 and BBSC_RS08575 and BBSC_RS02610 and BBSC_RS11260 and BBSC_RS11245 and BBSC_RS01615 and BBSC_RS07895 and BBSC_RS08720) or BBSC_RS12030

17. Xanthine ion-coupled transport, EC 2.A.40.-.-
   H+ [extracellular space] + XAN [extracellular space] <=> H+ [cytosol] + XAN [cytosol]
   Genes: BBSC_RS05790

18. oligopeptide-transporting ATPase, EC 3.6.3.23, 3.A.1.5.-
   H2O [cytosol] + ATP [cytosol] + Gly-Gln [extracellular space] => ADP [cytosol] + Phosphate [cytosol] + H+ [cytosol] + Gly-Gln [cytosol]
   Genes: (BBSC_RS02655 and BBSC_RS11395 and BBSC_RS03420) or BBSC_RS01690 or (BBSC_RS11345 and BBSC_RS07940 and BBSC_RS07945 and BBSC_RS00150 and BBSC_RS02610 and BBSC_RS08575 and BBSC_RS06100 and BBSC_RS06730 and BBSC_RS01435 and BBSC_RS11260 and BBSC_RS11245 and BBSC_RS01615 and BBSC_RS07895 and BBSC_RS08720) or BBSC_RS12030

19. riboflavin transport in via proton symport
   H+ [extracellular space] + Riboflavin [extracellular space] <=> H+ [cytosol] + Riboflavin [cytosol]
   Genes: BBSC_RS05165

20. monosaccharide-transporting ATPase, EC 3.6.3.17
   H2O [cytosol] + ATP [cytosol] + Thyminose [extracellular space] => ADP [cytosol] + Phosphate [cytosol] + H+ [cytosol] + Thyminose [cytosol]
   Genes: BBSC_RS06470 and BBSC_RS01715 and fruG [BBSC_RS05095] and BBSC_RS00170 and BBSC_RS00175

21. Inorganic phosphate transporter, EC 2.A.20.-.-
   Phosphate [cytosol] + H+ [cytosol] => Phosphate [extracellular space] + H+ [extracellular space]
   Genes: BBSC_RS12425

22. ZN2t4
   Zn2+ [cytosol] + H+ [extracellular space] + K+ [extracellular space] <=> Zn2+ [extracellular space] + H+ [cytosol] + K+ [cytosol]
   Genes: BBSC_RS09070

23. L-tryptophan transport in via proton symport, EC 2.A.3.1.-
   L-Tryptophan [extracellular space] + H+ [extracellular space] <=> L-Tryptophan [cytosol] + H+ [cytosol]
   Genes: BBSC_RS00830

24. Gly-Try ABC transporters, EC 3.A.1.5.-
   H2O [cytosol] + ATP [cytosol] + Gly-Tyr [extracellular space] => ADP [cytosol] + Phosphate [cytosol] + H+ [cytosol] + Gly-Tyr [cytosol]
   Genes: (BBSC_RS02655 and BBSC_RS11395 and BBSC_RS03420) or BBSC_RS01690 or (BBSC_RS11345 and BBSC_RS07940 and BBSC_RS07945 and BBSC_RS00150 and BBSC_RS01435 and BBSC_RS06730 and BBSC_RS06100 and BBSC_RS08575 and BBSC_RS02610 and BBSC_RS11260 and BBSC_RS11245 and BBSC_RS01615 and BBSC_RS07895 and BBSC_RS08720) or BBSC_RS12030

25. Proton sodium antiport
   H+ [cytosol] + Na+ [extracellular space] <=> H+ [extracellular space] + Na+ [cytosol]
   Genes: BBSC_RS08110 or BBSC_RS12415 or (BBSC_RS12415 and BBSC_RS12785)

26. cobalt transport in/out via permease (no H+)
   Co2+ [cytosol] <=> Co2+ [extracellular space]
   Genes: BBSC_RS07695

27. L-methionine S-oxide transport via ABC system
   H2O [cytosol] + ATP [cytosol] + L-Methionine S-oxide [extracellular space] => ADP [cytosol] + Phosphate [cytosol] + H+ [cytosol] + L-Methionine S-oxide [cytosol]
   Genes: BBSC_RS00440 and BBSC_RS00435

28. chlorideion transport out via diffusion
   Cl- [cytosol] <=> Cl- [extracellular space]
   Genes: BBSC_RS08150

29. oligopeptide-transporting ATPase, EC 3.6.3.23, 3.A.1.5.-
   H2O [cytosol] + ATP [cytosol] + Ala-Leu [extracellular space] => ADP [cytosol] + Phosphate [cytosol] + H+ [cytosol] + Ala-Leu [cytosol]
   Genes: (BBSC_RS02655 and BBSC_RS11395 and BBSC_RS03420) or BBSC_RS01690 or (BBSC_RS11345 and BBSC_RS07895 and BBSC_RS07940 and BBSC_RS07945 and BBSC_RS00150 and BBSC_RS02610 and BBSC_RS08575 and BBSC_RS01435 and BBSC_RS06730 and BBSC_RS11260 and BBSC_RS11245 and BBSC_RS01615 and BBSC_RS06100 and BBSC_RS08720) or BBSC_RS12030

30. cadminum transport out via antiport
   H+ [extracellular space] + K+ [extracellular space] + Cd2+ [cytosol] <=> H+ [cytosol] + K+ [cytosol] + Cd2+ [extracellular space]
   Genes: BBSC_RS09070

31. oligopeptide-transporting ATPase, EC 3.6.3.23
   H2O [cytosol] + ATP [cytosol] + gly-asp-L [extracellular space] => ADP [cytosol] + Phosphate [cytosol] + H+ [cytosol] + gly-asp-L [cytosol]
   Genes: (BBSC_RS02655 and BBSC_RS11395 and BBSC_RS03420) or BBSC_RS01690 or (BBSC_RS07895 and BBSC_RS11345 and BBSC_RS07940 and BBSC_RS07945 and BBSC_RS00150 and BBSC_RS06730 and BBSC_RS01435 and BBSC_RS02610 and BBSC_RS08575 and BBSC_RS11260 and BBSC_RS11245 and BBSC_RS01615 and BBSC_RS06100 and BBSC_RS08720) or BBSC_RS12030

32. Hypoxanthine ion-coupled transport
   H+ [extracellular space] + HYXN [extracellular space] <=> H+ [cytosol] + HYXN [cytosol]
   Genes: BBSC_RS02250

33. Dipeptide transport via ABC system (gly-pro-L), EC 3.A.1.5.-
   H2O [cytosol] + ATP [cytosol] + gly-pro-L [extracellular space] => ADP [cytosol] + Phosphate [cytosol] + H+ [cytosol] + gly-pro-L [cytosol]
   Genes: (BBSC_RS02655 and BBSC_RS11395 and BBSC_RS03420) or BBSC_RS01690 or (BBSC_RS11345 and BBSC_RS07940 and BBSC_RS07945 and BBSC_RS00150 and BBSC_RS08575 and BBSC_RS02610 and BBSC_RS06730 and BBSC_RS01435 and BBSC_RS06100 and BBSC_RS11260 and BBSC_RS11245 and BBSC_RS01615 and BBSC_RS07895 and BBSC_RS08720) or BBSC_RS12030

34. D-ribose transport out via ABC system, EC 3.A.1.2.-
   H2O [cytosol] + ATP [cytosol] + D-Ribose [cytosol] => ADP [cytosol] + Phosphate [cytosol] + H+ [cytosol] + D-Ribose [extracellular space]
   Genes: BBSC_RS06470 and BBSC_RS01715 and fruG [BBSC_RS05095] and BBSC_RS00170 and BBSC_RS00175

35. Gly-Leu ABC transporters, EC 3.A.1.5.-
   H2O [cytosol] + ATP [cytosol] + Gly-Leu [extracellular space] => ADP [cytosol] + Phosphate [cytosol] + H+ [cytosol] + Gly-Leu [cytosol]
   Genes: (BBSC_RS02655 and BBSC_RS11395 and BBSC_RS03420) or BBSC_RS01690 or (BBSC_RS07895 and BBSC_RS11345 and BBSC_RS07940 and BBSC_RS07945 and BBSC_RS00150 and BBSC_RS06730 and BBSC_RS01435 and BBSC_RS08575 and BBSC_RS02610 and BBSC_RS11260 and BBSC_RS11245 and BBSC_RS01615 and BBSC_RS06100 and BBSC_RS08720) or BBSC_RS12030

36. TYRt6, EC 2.A.3.1.-
   H+ [extracellular space] + L-Tyrosine [extracellular space] <=> H+ [cytosol] + L-Tyrosine [cytosol]
   Genes: BBSC_RS00830

37. Biotin ABC transporter
   H2O [cytosol] + ATP [cytosol] + BIOT [extracellular space] => ADP [cytosol] + Phosphate [cytosol] + H+ [cytosol] + BIOT [cytosol]
   Genes: BBSC_RS01810

38. O2 transport via diffusion
   O2 [extracellular space] <=> O2 [cytosol]

39. Dipeptide transport via ABC system (gly-glu)
   H2O [cytosol] + ATP [cytosol] + gly-glu-L [extracellular space] => ADP [cytosol] + Phosphate [cytosol] + H+ [cytosol] + gly-glu-L [cytosol]
   Genes: (BBSC_RS02655 and BBSC_RS11395 and BBSC_RS03420) or BBSC_RS01690 or (BBSC_RS11345 and BBSC_RS07895 and BBSC_RS07940 and BBSC_RS07945 and BBSC_RS00150 and BBSC_RS08575 and BBSC_RS02610 and BBSC_RS01435 and BBSC_RS06730 and BBSC_RS11260 and BBSC_RS11245 and BBSC_RS01615 and BBSC_RS06100 and BBSC_RS08720) or BBSC_RS12030

40. L-valine transport in via proton symport
   H+ [extracellular space] + L-Valine [extracellular space] <=> H+ [cytosol] + L-Valine [cytosol]
   Genes: brnQ [BBSC_RS07785] or BBSC_RS07790

41. oligopeptide-transporting ATPase, EC 3.6.3.23, 3.A.1.5.-
   H2O [cytosol] + ATP [cytosol] + Ala-Gln [extracellular space] => ADP [cytosol] + Phosphate [cytosol] + H+ [cytosol] + Ala-Gln [cytosol]
   Genes: (BBSC_RS02655 and BBSC_RS11395 and BBSC_RS03420) or BBSC_RS01690 or (BBSC_RS11345 and BBSC_RS07940 and BBSC_RS07945 and BBSC_RS00150 and BBSC_RS01435 and BBSC_RS06100 and BBSC_RS06730 and BBSC_RS02610 and BBSC_RS08575 and BBSC_RS11260 and BBSC_RS11245 and BBSC_RS01615 and BBSC_RS07895 and BBSC_RS08720) or BBSC_RS12030

42. Dipeptide transport via ABC system (met-ala), EC 3.A.1.5.-
   H2O [cytosol] + ATP [cytosol] + met-L-ala-L [extracellular space] => ADP [cytosol] + Phosphate [cytosol] + H+ [cytosol] + met-L-ala-L [cytosol]
   Genes: (BBSC_RS02655 and BBSC_RS11395 and BBSC_RS03420) or BBSC_RS01690 or (BBSC_RS11345 and BBSC_RS07940 and BBSC_RS07945 and BBSC_RS00150 and BBSC_RS02610 and BBSC_RS08575 and BBSC_RS06100 and BBSC_RS06730 and BBSC_RS01435 and BBSC_RS11260 and BBSC_RS11245 and BBSC_RS01615 and BBSC_RS07895 and BBSC_RS08720) or BBSC_RS12030

43. Dipeptide transport via ABC system (gly-asn), EC 3.A.1.5.-
   H2O [cytosol] + ATP [cytosol] + gly-asn-L [extracellular space] => ADP [cytosol] + Phosphate [cytosol] + H+ [cytosol] + gly-asn-L [cytosol]
   Genes: (BBSC_RS02655 and BBSC_RS11395 and BBSC_RS03420) or BBSC_RS01690 or (BBSC_RS11345 and BBSC_RS07895 and BBSC_RS07940 and BBSC_RS07945 and BBSC_RS00150 and BBSC_RS02610 and BBSC_RS08575 and BBSC_RS01435 and BBSC_RS06730 and BBSC_RS11260 and BBSC_RS11245 and BBSC_RS01615 and BBSC_RS06100 and BBSC_RS08720) or BBSC_RS12030

44. oligopeptide-transporting ATPase, EC 3.6.3.23, 3.A.1.5.-
   H2O [cytosol] + ATP [cytosol] + Ala-His [extracellular space] => ADP [cytosol] + Phosphate [cytosol] + H+ [cytosol] + Ala-His [cytosol]
   Genes: (BBSC_RS02655 and BBSC_RS11395 and BBSC_RS03420) or BBSC_RS01690 or (BBSC_RS11345 and BBSC_RS07940 and BBSC_RS07945 and BBSC_RS00150 and BBSC_RS02610 and BBSC_RS08575 and BBSC_RS06100 and BBSC_RS06730 and BBSC_RS01435 and BBSC_RS11260 and BBSC_RS11245 and BBSC_RS01615 and BBSC_RS07895 and BBSC_RS08720) or BBSC_RS12030

45. PHEt6, EC 2.A.3.1.-
   L-Phenylalanine [extracellular space] + H+ [extracellular space] <=> L-Phenylalanine [cytosol] + H+ [cytosol]
   Genes: BBSC_RS00830

46. CO2 transporter via diffusion
   CO2 [extracellular space] <=> CO2 [cytosol]

47. transport of 4-hydroxybenzyl alcohol [extraorganism-cytosol](passive)
   4-Hydroxy-benzylalcohol [cytosol] => 4-Hydroxy-benzylalcohol [extracellular space]

48. Copper transport via ABC system
   H2O [cytosol] + ATP [cytosol] + Cu2+ [extracellular space] => ADP [cytosol] + Phosphate [cytosol] + Cu2+ [cytosol] + H+ [cytosol]
   Genes: BBSC_RS01315

49. Copper-transporting ATPase, EC 3.6.3.-, 3.6.3.4, 3.A.3.-.-
   H2O [cytosol] + ATP [cytosol] + Cu2+ [cytosol] => ADP [cytosol] + Phosphate [cytosol] + Cu2+ [extracellular space] + H+ [cytosol]
   Genes: BBSC_RS01315

50. Mg2+-importing ATPase, EC 3.6.3.2, 7.2.2.m
   H2O [cytosol] + ATP [cytosol] + Mg [extracellular space] => ADP [cytosol] + Phosphate [cytosol] + H+ [cytosol] + Mg [cytosol]

51. magnesium transport in/out via permease (no H+), EC 1.A.35.-.-
   Mg [cytosol] <=> Mg [extracellular space]
   Genes: BBSC_RS07695

Genes: BBSC_RS00440, BBSC_RS00435, BBSC_RS01315, BBSC_RS02655, BBSC_RS11395, BBSC_RS03420, BBSC_RS01690, BBSC_RS07895, BBSC_RS11345, BBSC_RS07940, BBSC_RS07945, BBSC_RS00150, BBSC_RS06730, BBSC_RS01435, BBSC_RS08575, BBSC_RS02610, BBSC_RS11260, BBSC_RS11245, BBSC_RS01615, BBSC_RS06100, BBSC_RS08720, BBSC_RS12030, BBSC_RS12425, BBSC_RS10710, BBSC_RS02795, ptsP, BBSC_RS08350, brnQ, BBSC_RS07790, BBSC_RS01060, BBSC_RS05790, BBSC_RS05165, BBSC_RS06470, BBSC_RS01715, fruG, BBSC_RS00170, BBSC_RS00175, BBSC_RS09070, BBSC_RS00830, BBSC_RS08110, BBSC_RS12415, BBSC_RS12785, BBSC_RS07695, BBSC_RS08150, BBSC_RS02250, BBSC_RS01810